PHAs Metabolism in an organism or community that the file does not name
Subsystem of SRR9220659.asm1 (Gibbons-Lab/2021_microbiome_course_data), a genome-scale metabolic model of an organism or community that the file does not name. It holds 73 reactions and 3 genes.
The model file names no subsystems; reactions are grouped by the subsystem or pathway that their identifiers have in BiGG, VMH, KEGG or MetaCyc, so a group may be only a fragment of its pathway.

- (R)-3-Hydroxyoctanoyl-[acyl-carrier protein] + Coenzyme A ⇌ Acyl carrier protein + (R)-Hydroxyoctanoyl-CoA in the cytosol. 3 Hydroxyacyl ACPCoA Transacylase, no gene assigned.
- (R)-Hydroxyoctanoyl-CoA + H2O → 3 hydroxyoctanoic acid + Coenzyme A + H+ in the cytosol. R hydroxy acyl CoA thioesterase  C80, encoded by k141_87_60.
- 3 hydroxyoctanoic acid + ATP + Coenzyme A → (R)-Hydroxyoctanoyl-CoA + AMP + Diphosphate in the cytosol. R 3 Hydroxyacid Acyl CoA Synthetase  C80, encoded by k141_193_193.
- 3-Oxooctanoyl-CoA + H+ + Nicotinamide adenine dinucleotide phosphate - reduced ⇌ (R)-Hydroxyoctanoyl-CoA + Nicotinamide adenine dinucleotide phosphate in the cytosol. 3R  3 Hydroxyacyl CoANADP oxidoreductase (EC 1.1.1.36), encoded by k141_139_3.
- ATP + (R)-3-Hydroxybutanoate + Coenzyme A → (R)-3-Hydroxybutyryl-CoA + AMP + Diphosphate in the cytosol. R 3 Hydroxyacid Acyl CoA Synthetase  C40, encoded by k141_193_193.
- 3 Hydroxy 4 acetylthiobutanyl CoA + H2O → 3 Hydroxy 4 acetylthiobutanoic acid + Coenzyme A + H+ in the cytosol. 3 Hydroxy 4 Acetylthiobutanoyl CoA Hydrolase, encoded by k141_87_60.
- 3-Oxodecanoyl-CoA + H+ + Nicotinamide adenine dinucleotide phosphate - reduced ⇌ (R)-Hydroxydecanoyl-CoA + Nicotinamide adenine dinucleotide phosphate in the cytosol. 3R  3 Hydroxyacyl CoANADP oxidoreductase (EC 1.1.1.36), encoded by k141_139_3.
- (R)-Hydroxydecanoyl-CoA + H2O → 3 hydroxydecanoic acid + Coenzyme A + H+ in the cytosol. R hydroxy acyl CoA thioesterase  C100, encoded by k141_87_60.
- 3 hydroxydecanoic acid + ATP + Coenzyme A → (R)-Hydroxydecanoyl-CoA + AMP + Diphosphate in the cytosol. R 3 Hydroxyacid Acyl CoA Synthetase  C100, encoded by k141_193_193.
- 3 oxo 4Z decenoyl CoA + H+ + Nicotinamide adenine dinucleotide phosphate - reduced ⇌ 3 Hydroxy 4Z decenoyl CoA + Nicotinamide adenine dinucleotide phosphate in the cytosol. 3R  3 Hydroxyacyl CoANADP oxidoreductase, encoded by k141_139_3.
- 3 Hydroxy 4Z decenoyl CoA ⇌ 2 trans 4 cis decadienoyl CoA + H2O in the cytosol. 3 hydroxyacyl Coa dehydratase   R  3 hydroxy  4Z  decenyl CoA, no gene assigned.
- 3 Hydroxy 4Z decenoyl CoA + H2O → 3 Hydroxy 4Z decenic acid + Coenzyme A + H+ in the cytosol. R hydroxy phenyl acyl CoA thioesterase  C101, encoded by k141_87_60.
- 3 Hydroxy 4Z decenic acid + ATP + Coenzyme A → 3 Hydroxy 4Z decenoyl CoA + AMP + Diphosphate in the cytosol. R 3 Hydroxyacid Acyl CoA Synthetase  C101, encoded by k141_193_193.
- 3-Oxododecanoyl-CoA + H+ + Nicotinamide adenine dinucleotide phosphate - reduced ⇌ (R)-3-Hydroxydodecanoyl-CoA + Nicotinamide adenine dinucleotide phosphate in the cytosol. R  Hydroxyacyl CoANADP oxidoreductase, encoded by k141_139_3.
- (R)-3-Hydroxydodecanoyl-CoA + H2O → 3 Hydroxydodecanoic acid + Coenzyme A + H+ in the cytosol. R hydroxy acyl CoA thioesterase  C120, encoded by k141_87_60.
- 3 Hydroxydodecanoic acid + ATP + Coenzyme A → (R)-3-Hydroxydodecanoyl-CoA + AMP + Diphosphate in the cytosol. R 3 Hydroxyacid Acyl CoA Synthetase  C120, encoded by k141_193_193.
- 3 oxo 5Z dodedecenyl CoA + H+ + Nicotinamide adenine dinucleotide phosphate - reduced ⇌ (R)-Hydroxydodecanoyl-5-en-CoA + Nicotinamide adenine dinucleotide phosphate in the cytosol. R  Hydroxyacyl CoANADP oxidoreductase, encoded by k141_139_3.
- (R)-Hydroxydodecanoyl-5-en-CoA + H2O → 3 Hydroxydodecanoic 5 en acid + Coenzyme A + H+ in the cytosol. R hydroxy acyl CoA thioesterase  C121, encoded by k141_87_60.
- 3 Hydroxydodecanoic 5 en acid + ATP + Coenzyme A → (R)-Hydroxydodecanoyl-5-en-CoA + AMP + Diphosphate in the cytosol. R 3 Hydroxyacid Acyl CoA Synthetase  C121, encoded by k141_193_193.
- 3 oxo 6Z dodedecenyl CoA + H+ + Nicotinamide adenine dinucleotide phosphate - reduced ⇌ 3 hydroxy 6Z dodedecenyl CoA + Nicotinamide adenine dinucleotide phosphate in the cytosol. R  Hydroxyacyl CoANADP oxidoreductase, encoded by k141_139_3.
- 3 hydroxy 6Z dodedecenyl CoA + H2O → 3 Hydroxydodecanoic 6 en acid + Coenzyme A + H+ in the cytosol. R hydroxy acyl CoA thioesterase  C121d6, encoded by k141_87_60.
- 3 Hydroxydodecanoic 6 en acid + ATP + Coenzyme A → 3 hydroxy 6Z dodedecenyl CoA + AMP + Diphosphate in the cytosol. R 3 Hydroxyacid Acyl CoA Synthetase  C121d6, encoded by k141_193_193.
- 3-Oxotetradecanoyl-CoA + H+ + Nicotinamide adenine dinucleotide phosphate - reduced ⇌ (R)-3-hydroxytetradecanoyl-coa + Nicotinamide adenine dinucleotide phosphate in the cytosol. 3R  3 Hydroxyacyl CoANADP oxidoreductase (EC 1.1.1.36), encoded by k141_139_3.
- (R)-3-hydroxytetradecanoyl-coa + H2O → 3 Hydroxytetradecanoic acid + Coenzyme A + H+ in the cytosol. R hydroxy acyl CoA thioesterase  C140, encoded by k141_87_60.
- 3 Hydroxytetradecanoic acid + ATP + Coenzyme A → (R)-3-hydroxytetradecanoyl-coa + AMP + Diphosphate in the cytosol. R 3 Hydroxyacid Acyl CoA Synthetase  C140, encoded by k141_193_193.
- 3 oxo 5Z tetradecenyl CoA + H+ + Nicotinamide adenine dinucleotide phosphate - reduced ⇌ 3 hydroxy 5Z tetradecenyl CoA + Nicotinamide adenine dinucleotide phosphate in the cytosol. R  Hydroxyacyl CoANADP oxidoreductase, encoded by k141_139_3.
- 3 hydroxy 5Z tetradecenyl CoA + H2O → 3 hydroxy 5Z tetradecenic acid + Coenzyme A + H+ in the cytosol. R hydroxy acyl CoA thioesterase  C141, encoded by k141_87_60.
- 3 hydroxy 5Z tetradecenic acid + ATP + Coenzyme A → 3 hydroxy 5Z tetradecenyl CoA + AMP + Diphosphate in the cytosol. R 3 Hydroxyacid Acyl CoA Synthetase  C141, encoded by k141_193_193.
- 3 oxo 7Z tetradecenyl CoA + H+ + Nicotinamide adenine dinucleotide phosphate - reduced ⇌ (R)-3-hydroxy-cis-myristol-7-eoyl-CoA + Nicotinamide adenine dinucleotide phosphate in the cytosol. R  Hydroxyacyl CoANADP oxidoreductase, encoded by k141_139_3.
- (R)-3-hydroxy-cis-myristol-7-eoyl-CoA + H2O → 3 hydroxy cis myristol 7 en + Coenzyme A + H+ in the cytosol. R hydroxy acyl CoA thioesterase  C141, encoded by k141_87_60.
- 3 hydroxy cis myristol 7 en + ATP + Coenzyme A → (R)-3-hydroxy-cis-myristol-7-eoyl-CoA + AMP + Diphosphate in the cytosol. R 3 Hydroxyacid Acyl CoA Synthetase  C141, encoded by k141_193_193.
- 3 oxo 5Z 8Z tetradec dienyl CoA + H+ + Nicotinamide adenine dinucleotide phosphate - reduced ⇌ 3 hydroxy 5Z 8Z tetradecedienyl CoA + Nicotinamide adenine dinucleotide phosphate in the cytosol. R  Hydroxyacyl CoANADP oxidoreductase, encoded by k141_139_3.
- 3 hydroxy 5Z 8Z tetradecedienyl CoA + H2O → 3 hydroxy 5Z 8Z tetradecedienic acid + Coenzyme A + H+ in the cytosol. R hydroxy acyl CoA thioesterase  C142, encoded by k141_87_60.
- 3 hydroxy 5Z 8Z tetradecedienic acid + ATP + Coenzyme A → 3 hydroxy 5Z 8Z tetradecedienyl CoA + AMP + Diphosphate in the cytosol. R 3 Hydroxyacid Acyl CoA Synthetase  C142, encoded by k141_193_193.
- 3-Oxohexanoyl-CoA + H+ + Nicotinamide adenine dinucleotide phosphate - reduced ⇌ (R)-Hydroxyhexanoyl-CoA + Nicotinamide adenine dinucleotide phosphate in the cytosol. 3R  3 Hydroxyacyl CoANADP oxidoreductase (EC 1.1.1.36), encoded by k141_139_3.
- (R)-Hydroxyhexanoyl-CoA + H2O → 3 hydroxyhexanoic acid + Coenzyme A + H+ in the cytosol. R hydroxy acyl CoA thioesterase  C60, encoded by k141_87_60.
- 3 hydroxyhexanoic acid + ATP + Coenzyme A → (R)-Hydroxyhexanoyl-CoA + AMP + Diphosphate in the cytosol. R 3 Hydroxyacid Acyl CoA Synthetase  C60, encoded by k141_193_193.
- 3 oxoheptanoyl CoA + H+ + Nicotinamide adenine dinucleotide phosphate - reduced ⇌ 3 Hydroxyheptanoyl CoA + Nicotinamide adenine dinucleotide phosphate in the cytosol. 3R  3 Hydroxyacyl CoANADP oxidoreductase, encoded by k141_139_3.
- 3 Hydroxyheptanoyl CoA + H2O → 3 hydroxyheptanoic acid + Coenzyme A + H+ in the cytosol. R hydroxy acyl CoA thioesterase  C70, encoded by k141_87_60.
- 3 hydroxyheptanoic acid + ATP + Coenzyme A → 3 Hydroxyheptanoyl CoA + AMP + Diphosphate in the cytosol. R 3 Hydroxyacid Acyl CoA Synthetase  C70, encoded by k141_193_193.
- 3 Oxononanoyl CoA + H+ + Nicotinamide adenine dinucleotide phosphate - reduced ⇌ 3 Hydroxynonanoyl CoA + Nicotinamide adenine dinucleotide phosphate in the cytosol. 3R  3 Hydroxyacyl CoANADP oxidoreductase, encoded by k141_139_3.
- 3 Hydroxynonanoyl CoA + H2O → 3 hydroxynonanoic acid + Coenzyme A + H+ in the cytosol. R hydroxy acyl CoA thioesterase  C90, encoded by k141_87_60.
- 3 hydroxynonanoic acid + ATP + Coenzyme A → 3 Hydroxynonanoyl CoA + AMP + Diphosphate in the cytosol. R 3 Hydroxyacid Acyl CoA Synthetase  C90, encoded by k141_193_193.
- 3 Oxophenyldecanoyl CoA + H+ + Nicotinamide adenine dinucleotide phosphate - reduced ⇌ 3 Hydroxyphenyldecanoyl CoA + Nicotinamide adenine dinucleotide phosphate in the cytosol. R  Hydroxyacyl CoANADP oxidoreductase, encoded by k141_139_3.
- 3 Hydroxyphenyldecanoyl CoA + H2O → 3 Hydroxy 10 phenyldecanoic acid + Coenzyme A + H+ in the cytosol. R hydroxy phenyl acyl CoA thioesterase  Phenyl C100, encoded by k141_87_60.
- 3 Hydroxy 10 phenyldecanoic acid + ATP + Coenzyme A → 3 Hydroxyphenyldecanoyl CoA + AMP + Diphosphate in the cytosol. R 3 Hydroxyacid Acyl CoA Synthetase  Phenyl C100, encoded by k141_193_193.
- 3 Oxophenylbutanoyl CoA + H+ + Nicotinamide adenine dinucleotide phosphate - reduced ⇌ 3 Hydroxyphenylbutanoyl CoA + Nicotinamide adenine dinucleotide phosphate in the cytosol. R  Hydroxyacyl CoANADP oxidoreductase, encoded by k141_139_3.
- 3 Hydroxyphenylbutanoyl CoA + H2O → 3 Hydroxyphenylbutanoic acid + Coenzyme A + H+ in the cytosol. R hydroxy phenyl acyl CoA thioesterase  Phenyl C40, encoded by k141_87_60.
- 3 Hydroxyphenylbutanoic acid + ATP + Coenzyme A → 3 Hydroxyphenylbutanoyl CoA + AMP + Diphosphate in the cytosol. R 3 Hydroxyacid Acyl CoA Synthetase  Phenyl C40, encoded by k141_193_193.
- 3 Oxophenylpentanoyl CoA + H+ + Nicotinamide adenine dinucleotide phosphate - reduced ⇌ 3 Hydroxyphenylpentanoyl CoA + Nicotinamide adenine dinucleotide phosphate in the cytosol. R  Hydroxyacyl CoANADP oxidoreductase, encoded by k141_139_3.
- 3 Hydroxyphenylpentanoyl CoA + H2O → 3 Hydroxy 5 phenylpentanoic acic + Coenzyme A + H+ in the cytosol. R hydroxy phenyl acyl CoA thioesterase  Phenyl C50, encoded by k141_87_60.
- 3 Hydroxy 5 phenylpentanoic acic + ATP + Coenzyme A → 3 Hydroxyphenylpentanoyl CoA + AMP + Diphosphate in the cytosol. R 3 Hydroxyacid Acyl CoA Synthetase  Phenyl C50, encoded by k141_193_193.
- 3 Oxophenylhexanoyl CoA + H+ + Nicotinamide adenine dinucleotide phosphate - reduced ⇌ 3 Hydroxyphenylhexanoyl CoA + Nicotinamide adenine dinucleotide phosphate in the cytosol. R  Hydroxyacyl CoANADP oxidoreductase, encoded by k141_139_3.
- 3 Hydroxyphenylhexanoyl CoA + H2O → 3 Hydroxy 6 phenylhexanoic acid + Coenzyme A + H+ in the cytosol. R hydroxy phenyl acyl CoA thioesterase  Phenyl C60, encoded by k141_87_60.
- 3 Hydroxy 6 phenylhexanoic acid + ATP + Coenzyme A → 3 Hydroxyphenylhexanoyl CoA + AMP + Diphosphate in the cytosol. R 3 Hydroxyacid Acyl CoA Synthetase  Phenyl C60, encoded by k141_193_193.
- 3 Oxophenylheptanoyl CoA + H+ + Nicotinamide adenine dinucleotide phosphate - reduced ⇌ 3 Hydroxyphenylheptanoyl CoA + Nicotinamide adenine dinucleotide phosphate in the cytosol. R  Hydroxyacyl CoANADP oxidoreductase, encoded by k141_139_3.
- 3 Hydroxyphenylheptanoyl CoA + H2O → 3 Hydroxy 7 phenylheptanoic acid + Coenzyme A + H+ in the cytosol. R hydroxy phenyl acyl CoA thioesterase  Phenyl C70, encoded by k141_87_60.
- 3 Hydroxy 7 phenylheptanoic acid + ATP + Coenzyme A → 3 Hydroxyphenylheptanoyl CoA + AMP + Diphosphate in the cytosol. R 3 Hydroxyacid Acyl CoA Synthetase  Phenyl C70, encoded by k141_193_193.
- 3 Oxophenyloctanoyl CoA + H+ + Nicotinamide adenine dinucleotide phosphate - reduced ⇌ 3 Hydroxyphenyloctanoyl CoA + Nicotinamide adenine dinucleotide phosphate in the cytosol. R  Hydroxyacyl CoANADP oxidoreductase, encoded by k141_139_3.
- 3 Hydroxyphenyloctanoyl CoA + H2O → 3 Hydroxy 8 phenyloctanoic acid + Coenzyme A + H+ in the cytosol. R hydroxy phenyl acyl CoA thioesterase  Phenyl C80, encoded by k141_87_60.
- 3 Hydroxy 8 phenyloctanoic acid + ATP + Coenzyme A → 3 Hydroxyphenyloctanoyl CoA + AMP + Diphosphate in the cytosol. R 3 Hydroxyacid Acyl CoA Synthetase  Phenyl C80, encoded by k141_193_193.
- 3 Oxophenylnonanoyl CoA + H+ + Nicotinamide adenine dinucleotide phosphate - reduced ⇌ 3 Hydroxyphenylnonanoyl CoA + Nicotinamide adenine dinucleotide phosphate in the cytosol. R  Hydroxyacyl CoANADP oxidoreductase, encoded by k141_139_3.
- 3 Hydroxyphenylnonanoyl CoA + H2O → 3 Hydroxy 9 phenylnonanoic acid + Coenzyme A + H+ in the cytosol. R hydroxy phenyl acyl CoA thioesterase  Phenyl C90, encoded by k141_87_60.
- 3 Hydroxy 9 phenylnonanoic acid + ATP + Coenzyme A → 3 Hydroxyphenylnonanoyl CoA + AMP + Diphosphate in the cytosol. R 3 Hydroxyacid Acyl CoA Synthetase  Phenyl C90, encoded by k141_193_193.
- 3 Oxo 6 acetylthiohexanoyl CoA + H+ + Nicotinamide adenine dinucleotide phosphate - reduced ⇌ 3 Hydroxy 6 acetylthiohexanoyl CoA + Nicotinamide adenine dinucleotide phosphate in the cytosol. R  Hydroxyacyl CoANADP oxidoreductase, encoded by k141_139_3.
- 3 Hydroxy 6 acetylthiohexanoyl CoA + H2O → 3 Hydroxy 6acetylthiohexanoic acid + Coenzyme A + H+ in the cytosol. R hydroxy acetylthio acyl CoA thioesterase  Acetylthio C60, encoded by k141_87_60.
- 3 Hydroxy 6acetylthiohexanoic acid + ATP + Coenzyme A → 3 Hydroxy 6 acetylthiohexanoyl CoA + AMP + Diphosphate in the cytosol. R 3 Hydroxyacid Acyl CoA Synthetase  Acetylthio C60, encoded by k141_193_193.
- 3 Hydroxyhexadecanoic acid + ATP + Coenzyme A → 3 Hydroxyhexadecanoyl CoA + AMP + Diphosphate in the cytosol. R 3 Hydroxyacid Acyl CoA Synthetase  C160, encoded by k141_193_193.
- 3 Hydroxyhexadecanoyl CoA + H2O → 3 Hydroxyhexadecanoic acid + Coenzyme A + H+ in the cytosol. R hydroxy acyl CoA thioesterase  C160, encoded by k141_87_60.
- 3 Hydroxypentanoic acid + ATP + Coenzyme A → 3 Hydroxpypentoyl CoA + AMP + Diphosphate in the cytosol. R 3 Hydroxyacid Acyl CoA Synthetase  C50, encoded by k141_193_193.
- 3 Hydroxpypentoyl CoA + H2O → 3 Hydroxypentanoic acid + Coenzyme A + H+ in the cytosol. R hydroxy acyl CoA thioesterase  C50, encoded by k141_87_60.
- 3 Hydroxy 4 acetylthiobutanoic acid + ATP + Coenzyme A → 3 Hydroxy 4 acetylthiobutanyl CoA + AMP + Diphosphate in the cytosol. R 3 Hydroxyacid Acyl CoA Synthetase  Acetylthio C40, encoded by k141_193_193.
- 3 Hydroxy 4 acetylthiobutanyl CoA + H2O → 3 Hydroxy 4 acetylthiobutanoic acid + Coenzyme A + H+ in the cytosol. R hydroxy acetylthio acyl CoA thioesterase  Acetylthio C40, encoded by k141_87_60.

Genes: k141_193_193, k141_87_60, k141_139_3